One subsystem of AGORA2 Bifidobacterium longum subsp longum CMCC P0001, a genome-scale metabolic model of Bifidobacterium longum subsp longum CMCC P0001, version 2.01: 12 reactions and 17 genes.

1. Carbamoyl-Phosphate Synthase (Glutamine-Hydrolysing), EC 6.3.5.5
   2 ATP + L-glutamine + H2O + Bicarbonate → 2 ADP + Carbamoyl phosphate + L-glutamate + 2 H+ + phosphate  (cytosol)
   Genes: 1266716.3.643_4.peg or 1266716.3.644_1.peg

2. aspartate carbamoyltransferase, EC 2.1.3.2
   L-aspartate + Carbamoyl phosphate → N-Carbamoyl-L-aspartate + H+ + phosphate  (cytosol)
   Genes: 1266716.3.1240_5.peg

3. Dihydroorotase, EC 3.5.2.3
   (S)-dihydroorotate + H2O ⇌ N-Carbamoyl-L-aspartate + H+  (cytosol)
   Genes: 1266716.3.1238_6.peg

4. CTP Synthase (Glutamine), EC 6.3.4.2
   ATP + L-glutamine + H2O + UTP → ADP + CTP + L-glutamate + 2 H+ + phosphate  (cytosol)
   Genes: 1266716.3.1068_19.peg

5. dihydoorotic acid dehydrogenase (quinone8), EC 1.3.5.2
   (S)-dihydroorotate + Ubiquinone-8 → Orotate + Ubiquinol-8  (cytosol)
   Genes: 1266716.3.1385_7.peg or 1266716.3.1474_7.peg

6. Orotidine-5-phosphate pyrophosphate phosphoribosyltransferase, EC 2.4.2.10
   Orotate + 5-Phospho-alpha-D-ribose 1-diphosphate → Orotidine 5-phosphate + Diphosphate  (cytosol)
   Genes: 1266716.3.1234_13.peg

7. Orotidine-5-Phosphate Decarboxylase, EC 4.1.1.23
   H+ + Orotidine 5-phosphate → CO2 + UMP  (cytosol)
   Genes: 1266716.3.1237_14.peg or 1266716.3.645_14.peg

8. dihydroorotic acid (menaquinone-8), EC 1.3.5.2
   (S)-dihydroorotate + Menaquinone 8 → Menaquinol 8 + Orotate  (cytosol)
   Genes: 1266716.3.1385_7.peg or 1266716.3.1474_7.peg

9. Uridine Kinase (ATP:Uridine), EC 2.7.1.213, 2.7.1.48
   ATP + Uridine → ADP + H+ + UMP  (cytosol)
   Genes: WP_013140796.1

10. uridine kinase (GTP:Uridine), EC 2.7.1.48
   GTP + Uridine → GDP + H+ + UMP  (cytosol)
   Genes: WP_013140796.1

11. uridine kinase (ITP:Uridine), EC 2.7.1.48
   ITP(3-) + Uridine → H+ + IDP(3-) + UMP  (cytosol)
   Genes: WP_013140796.1

12. yUMP synthetase, EC 4.2.1.70
   alpha-D-Ribose 5-phosphate + uracil ⇌ H2O + Pseudouridine 5-phosphate  (cytosol)
   Genes: ((F778_RS0109070 or WP_007053050.1) and F778_RS0102215) or (unknown gene and F778_RS0109895 and unknown gene and F778_RS0109530 and unknown gene and F778_RS0101340)

Genes: 1266716.3.1240_5.peg, 1266716.3.643_4.peg, 1266716.3.644_1.peg, 1266716.3.1068_19.peg, 1266716.3.1385_7.peg, 1266716.3.1474_7.peg, 1266716.3.1238_6.peg, 1266716.3.1237_14.peg, 1266716.3.645_14.peg, 1266716.3.1234_13.peg, WP_013140796.1, F778_RS0109070, WP_007053050.1, F778_RS0102215, F778_RS0109895, F778_RS0109530, F778_RS0101340

Subsystem: Pyrimidine synthesis